A KEGG organism pathway
Organism: Lepisosteus oculatus (spotted gar) (Eukaryotes > Animals > Fishes > other Actinopterygii)
Genes are placed on KEGG's reference pathway by orthology. The organism may not use every step.

Reaction sequence 1:
1. Glycine => 5-Aminolevulinate. Succinyl-CoA + Glycine <=> 5-Aminolevulinate + CoA + CO2 (R00830, EC 2.3.1.37). Catalysed by 5-aminolevulinate synthase: 102685240, 102686312, alas1 (102688036).
2. 5-Aminolevulinate => Porphobilinogen. 2 5-Aminolevulinate <=> Porphobilinogen + 2 H2O (R00036, EC 4.2.1.24). Catalysed by porphobilinogen synthase: alad (102686379).
3. Porphobilinogen => Hydroxymethylbilane. 4 Porphobilinogen + H2O <=> Hydroxymethylbilane + 4 Ammonia (R00084, EC 2.5.1.61). Catalysed by hydroxymethylbilane synthase: hmbsa (102693983).
4. Hydroxymethylbilane => Uroporphyrinogen III. Hydroxymethylbilane <=> Uroporphyrinogen III + H2O (R03165, EC 4.2.1.75). Catalysed by uroporphyrinogen-III synthase: uros (102693688).
5. Uroporphyrinogen III => Coproporphyrinogen III. Uroporphyrinogen III <=> Coproporphyrinogen III + 4 CO2 (R03197, EC 4.1.1.37). Catalysed by uroporphyrinogen decarboxylase: urod (102692286).
6. Coproporphyrinogen III => Protoporphyrinogen IX. Coproporphyrinogen III + Oxygen <=> Protoporphyrinogen IX + 2 CO2 + 2 H2O (R03220, EC 1.3.3.3). Catalysed by coproporphyrinogen III oxidase: 102694116, 102694318, 107079522.
7. Protoporphyrinogen IX => Protoporphyrin. Protoporphyrinogen IX + 3 Oxygen <=> Protoporphyrin + 3 Hydrogen peroxide (R03222, EC 1.3.3.4). Catalysed by protoporphyrinogen/coproporphyrinogen III oxidase: ppox (102684626).
8. Protoporphyrin => Heme. Protoporphyrin + Fe2+ <=> Heme + 2 H+ (R00310, EC 4.98.1.1). Catalysed by protoporphyrin/coproporphyrin ferrochelatase: fech (102691185).

Reaction sequence 2:
1. L-Tryptophan => L-Formylkynurenine. L-Tryptophan + Oxygen <=> L-Formylkynurenine (R00678, EC 1.13.11.11, 1.13.11.52). Catalysed by tryptophan 2,3-dioxygenase: tdo2a (102689313); indoleamine 2,3-dioxygenase: 102690450, ido1 (102692732).
2. L-Formylkynurenine => L-Kynurenine. L-Formylkynurenine + H2O <=> Formate + L-Kynurenine (R01959, EC 3.5.1.9). Catalysed by arylformamidase: afmid (102688864).
3. L-Kynurenine => 3-Hydroxy-L-kynurenine. L-Kynurenine + Oxygen + NADPH + H+ <=> 3-Hydroxy-L-kynurenine + NADP+ + H2O (R01960, EC 1.14.13.9). Catalysed by kynurenine 3-monooxygenase: kmo (102698505).
4. 3-Hydroxy-L-kynurenine => 3-Hydroxyanthranilate. 3-Hydroxy-L-kynurenine + H2O <=> 3-Hydroxyanthranilate + L-Alanine (R02668, EC 3.7.1.3). Catalysed by kynureninase: kynu (102685408).
5. 3-Hydroxyanthranilate => 2-Amino-3-carboxymuconate semialdehyde. 3-Hydroxyanthranilate + Oxygen <=> 2-Amino-3-carboxymuconate semialdehyde (R02665, EC 1.13.11.6). Catalysed by 3-hydroxyanthranilate 3,4-dioxygenase: haao (102691239).
6. 2-Amino-3-carboxymuconate semialdehyde => Quinolinate. Quinolinate + H2O <=> 2-Amino-3-carboxymuconate semialdehyde (R04293). Non-enzymatic.
7. Quinolinate => Nicotinate D-ribonucleotide. Nicotinate D-ribonucleotide + Diphosphate + CO2 <=> Quinolinate + 5-Phospho-alpha-D-ribose 1-diphosphate (R03348, EC 2.4.2.19). Catalysed by nicotinate-nucleotide pyrophosphorylase (carboxylating): qprt (102682500).
8. Nicotinate D-ribonucleotide => Deamino-NAD+. ATP + Nicotinate D-ribonucleotide <=> Diphosphate + Deamino-NAD+ (R03005, EC 2.7.7.1, 2.7.7.18). Catalysed by nicotinamide mononucleotide adenylyltransferase: nmnat2 (102688178), nmnat3 (102693909), nmnat1 (102695040).
9. Deamino-NAD+ => NAD+. ATP + Deamino-NAD+ + L-Glutamine + H2O <=> AMP + Diphosphate + NAD+ + L-Glutamate (R00257, EC 6.3.5.1). Catalysed by NAD+ synthase (glutamine-hydrolysing): nadsyn1 (102689153).

Reaction sequence 3 (genes listed for only part of it):
1. 4-Hydroxybenzoate + all-trans-Polyprenyl diphosphate => 4-Hydroxy-3-polyprenylbenzoate. all-trans-Polyprenyl diphosphate + 4-Hydroxybenzoate <=> 4-Hydroxy-3-polyprenylbenzoate + Diphosphate (R05000, EC 2.5.1.39). Catalysed by 4-hydroxybenzoate polyprenyltransferase: coq2 (102692735).
2. 4-Hydroxy-3-polyprenylbenzoate => 3,4-Dihydroxy-5-polyprenylbenzoate. 4-Hydroxy-3-polyprenylbenzoate + 2 Reduced [2Fe-2S] ferredoxin + Oxygen + 2 H+ <=> 3,4-Dihydroxy-5-polyprenylbenzoate + 2 Oxidized [2Fe-2S] ferredoxin + H2O (R08770, EC 1.14.15.45). Catalysed by 4-hydroxy-3-polyprenylbenzoate 5-hydroxylase / 2-methoxy-6-polyprenylphenol 4-hydroxylase: coq6 (102691806).
3. 3,4-Dihydroxy-5-polyprenylbenzoate => 3-Methoxy-4-hydroxy-5-polyprenylbenzoate. 3,4-Dihydroxy-5-polyprenylbenzoate + S-Adenosyl-L-methionine <=> 3-Methoxy-4-hydroxy-5-polyprenylbenzoate + S-Adenosyl-L-homocysteine (R08771, EC 2.1.1.114). Catalysed by polyprenyldihydroxybenzoate methyltransferase / 3-demethylubiquinol 3-O-methyltransferase: coq3 (102692257).
4. 3-Methoxy-4-hydroxy-5-polyprenylbenzoate => 2-Polyprenyl-6-methoxyphenol. 3-Methoxy-4-hydroxy-5-polyprenylbenzoate <=> 2-Polyprenyl-6-methoxyphenol + CO2 (R08772, EC 4.1.1.130). Catalysed by 4-hydroxy-3-methoxy-5-polyprenylbenzoate decarboxylase: coq4 (102687184).
5. 2-Polyprenyl-6-methoxyphenol => 2-Methoxy-6-all-trans-polyprenyl-1,4-benzoquinol. 2-Polyprenyl-6-methoxyphenol + 2 Reduced [2Fe-2S] ferredoxin + Oxygen + 2 H+ <=> 2-Methoxy-6-all-trans-polyprenyl-1,4-benzoquinol + 2 Oxidized [2Fe-2S] ferredoxin + H2O (R13426, EC 1.14.15.46). Catalysed by 4-hydroxy-3-polyprenylbenzoate 5-hydroxylase / 2-methoxy-6-polyprenylphenol 4-hydroxylase: coq6.
6. 2-Methoxy-6-all-trans-polyprenyl-1,4-benzoquinol => 5-Methoxy-2-methyl-3-(all-trans-polyprenyl)benzene-1,4-diol. S-Adenosyl-L-methionine + 2-Methoxy-6-all-trans-polyprenyl-1,4-benzoquinol <=> S-Adenosyl-L-homocysteine + 5-Methoxy-2-methyl-3-(all-trans-polyprenyl)benzene-1,4-diol (R09737, EC 2.1.1.201). Catalysed by 2-methoxy-6-polyprenyl-1,4-benzoquinol methylase: coq5 (107079748).
7. 5-Methoxy-2-methyl-3-(all-trans-polyprenyl)benzene-1,4-diol => 2-Polyprenyl-3-methyl-6-methoxy-1,4-benzoquinone. Reaction R13456. No gene is listed for this step.
8. 2-Polyprenyl-3-methyl-6-methoxy-1,4-benzoquinone => 2-Polyprenyl-3-methyl-5-hydroxy-6-methoxy-1,4-benzoquinone. 2-Polyprenyl-3-methyl-6-methoxy-1,4-benzoquinone + NADH + Oxygen <=> 2-Polyprenyl-3-methyl-5-hydroxy-6-methoxy-1,4-benzoquinone + NAD+ + H2O (R13408, EC 1.14.13.253). Catalysed by 3-demethoxyubiquinone 3-hydroxylase (NADH): coq7 (102689688).
9. 2-Polyprenyl-3-methyl-5-hydroxy-6-methoxy-1,4-benzoquinone => Ubiquinone. 2-Polyprenyl-3-methyl-5-hydroxy-6-methoxy-1,4-benzoquinone + S-Adenosyl-L-methionine <=> Ubiquinone + S-Adenosyl-L-homocysteine (R08781, EC 2.1.1.64). Catalysed by polyprenyldihydroxybenzoate methyltransferase / 3-demethylubiquinol 3-O-methyltransferase: coq3.

Reaction sequence 4:
1. D-Glucose 1-phosphate => UDP-glucose. UTP + D-Glucose 1-phosphate <=> Diphosphate + UDP-glucose (R00289, EC 2.7.7.9). Catalysed by UTP--glucose-1-phosphate uridylyltransferase: ugp2b (102688474).
2. UDP-glucose => UDP-glucuronate. UDP-glucose + H2O + 2 NAD+ <=> UDP-glucuronate + 2 NADH + 2 H+ (R00286, EC 1.1.1.22). Catalysed by UDPglucose 6-dehydrogenase: ugdh (102697611), 102697883.
3. UDP-glucuronate => beta-D-Glucuronoside. UDP-glucuronate + ROH <=> UDP + beta-D-Glucuronoside (R01383, EC 2.4.1.17). Catalysed by glucuronosyltransferase: cfap126 (102686996), 102687739, 102693367, 102693566, 107078835.
4. beta-D-Glucuronoside => D-Glucuronate. H2O + beta-D-Glucuronoside <=> D-Glucuronate + Alcohol (R01478, EC 3.2.1.31). Catalysed by beta-glucuronidase: gusb (102689557).
5. D-Glucuronate => L-Gulonate. L-Gulonate + NADP+ <=> D-Glucuronate + NADPH + H+ (R01481, EC 1.1.1.2). Catalysed by alcohol dehydrogenase (NADP+): akr1a1a (102684778), akr1a1b (102693830).
6. L-Gulonate => L-Gulono-1,4-lactone. L-Gulono-1,4-lactone + H2O <=> L-Gulonate (R02933, EC 3.1.1.17). Catalysed by gluconolactonase: rgn (102692913).
7. L-Gulono-1,4-lactone => Ascorbate. L-Gulono-1,4-lactone + Oxygen <=> L-xylo-Hexulonolactone + Hydrogen peroxide (R03184, EC 1.1.3.8). Catalysed by L-gulonolactone oxidase: 102697922. Then: Ascorbate <=> L-xylo-Hexulonolactone (R00647). Non-enzymatic. Alternatively: L-Gulono-1,4-lactone + Oxygen <=> Ascorbate + Hydrogen peroxide (R10053, EC 1.1.3.8). Catalysed by L-gulonolactone oxidase: 102697922.

Reaction sequence 5:
1. IMP => N6-(1,2-Dicarboxyethyl)-AMP. GTP + IMP + L-Aspartate <=> GDP + Orthophosphate + N6-(1,2-Dicarboxyethyl)-AMP (R01135, EC 6.3.4.4). Catalysed by adenylosuccinate synthase: adss2l (102684038), adss1 (102690603), 102690633, adss2 (102697404).
2. N6-(1,2-Dicarboxyethyl)-AMP => AMP. N6-(1,2-Dicarboxyethyl)-AMP <=> Fumarate + AMP (R01083, EC 4.3.2.2). Catalysed by adenylosuccinate lyase: adsl (102692965).
3. AMP => ADP. ATP + AMP <=> 2 ADP (R00127, EC 2.7.4.3). Catalysed by adenylate kinase: ak7b (102685192), ak8 (102693456), 102694050, ak2 (102694744), ak4 (102694822), ak5 (102697628); adenylate kinase: ak6 (102696946); adenylate/nucleoside-diphosphate kinase: ak9 (102695246). Alternatively: Nucleoside triphosphate + AMP <=> NDP + ADP (R00333, EC 2.7.4.10). Catalysed by nucleoside-triphosphate--adenylate kinase: ak3 (102692594).
4. ADP => ATP. ATP + NDP <=> ADP + Nucleoside triphosphate (R00331, EC 2.7.4.6). Catalysed by nucleoside-diphosphate kinase: nme4 (102682188), nme3 (102692966), 102694823, nme7 (102696534), nme6 (102698320); adenylate/nucleoside-diphosphate kinase: ak9.

Reaction sequence 6:
1. UMP <=> UDP. ATP + UMP <=> ADP + UDP (R00158, EC 2.7.4.14). Catalysed by UMP-CMP kinase: cmpk1 (102689410); UMP-CMP kinase 2, mitochondrial: cmpk2 (102698321).
2. UDP <=> UTP. ATP + UDP <=> ADP + UTP (R00156, EC 2.7.4.6). Catalysed by nucleoside-diphosphate kinase: nme4, nme3, 102694823, nme7, nme6; adenylate/nucleoside-diphosphate kinase: ak9.
3. UTP => CTP. ATP + UTP + Ammonia <=> ADP + Orthophosphate + CTP (R00571, EC 6.3.4.2). Catalysed by CTP synthase: ctps1 (102688097). Alternatively: ATP + UTP + L-Glutamine + H2O <=> ADP + Orthophosphate + CTP + L-Glutamate (R00573, EC 6.3.4.2). Catalysed by CTP synthase: ctps1.
4. CTP <=> CDP. ATP + CDP <=> ADP + CTP (R00570, EC 2.7.4.6). Catalysed by nucleoside-diphosphate kinase: nme4, nme3, 102694823, nme7, nme6; adenylate/nucleoside-diphosphate kinase: ak9.

Reaction sequence 7:
1. Tetrahydrofolate => 5,10-Methylenetetrahydrofolate. 5,10-Methylenetetrahydrofolate + Glycine + H2O <=> Tetrahydrofolate + L-Serine (R00945, EC 2.1.2.1). Catalysed by glycine hydroxymethyltransferase: shmt2 (102685440), shmt1 (102697317).
2. 5,10-Methylenetetrahydrofolate <=> 5,10-Methenyltetrahydrofolate. 5,10-Methylenetetrahydrofolate + NADP+ <=> 5,10-Methenyltetrahydrofolate + NADPH (R01220, EC 1.5.1.5). Catalysed by methylenetetrahydrofolate dehydrogenase (NADP+) / methenyltetrahydrofolate cyclohydrolase / formyltetrahydrofolate synthetase: mthfd1a (102692950). Alternatively: 5,10-Methylenetetrahydrofolate + NAD+ <=> 5,10-Methenyltetrahydrofolate + NADH (R01218, EC 1.5.1.15). Catalysed by methylenetetrahydrofolate dehydrogenase(NAD+) / 5,10-methenyltetrahydrofolate cyclohydrolase: mthfd2 (102682748), mthfd2l (102685233).
3. 5,10-Methenyltetrahydrofolate <=> 10-Formyltetrahydrofolate. 5,10-Methenyltetrahydrofolate + H2O <=> 10-Formyltetrahydrofolate + H+ (R01655, EC 3.5.4.9). Catalysed by methylenetetrahydrofolate dehydrogenase (NADP+) / methenyltetrahydrofolate cyclohydrolase / formyltetrahydrofolate synthetase: mthfd1a; methylenetetrahydrofolate dehydrogenase(NAD+) / 5,10-methenyltetrahydrofolate cyclohydrolase: mthfd2, mthfd2l.
4. 10-Formyltetrahydrofolate => Tetrahydrofolate. Tetrahydrofolate + Formate + ATP <=> ADP + Orthophosphate + 10-Formyltetrahydrofolate (R00943, EC 6.3.4.3). Catalysed by methylenetetrahydrofolate dehydrogenase (NADP+) / methenyltetrahydrofolate cyclohydrolase / formyltetrahydrofolate synthetase: mthfd1a; monofunctional C1-tetrahydrofolate synthase, mitochondrial: mthfd1l (102682285).

Reaction sequence 8:
1. Pantothenate => D-4'-Phosphopantothenate. ATP + Pantothenate <=> ADP + D-4'-Phosphopantothenate (R03018, EC 2.7.1.33). Catalysed by type II pantothenate kinase: 102686819, pank1a (102688138), pank2 (102697416).
2. D-4'-Phosphopantothenate => (R)-4'-Phosphopantothenoyl-L-cysteine. ATP + D-4'-Phosphopantothenate + L-Cysteine <=> AMP + Diphosphate + (R)-4'-Phosphopantothenoyl-L-cysteine (R04230, EC 6.3.2.51). Catalysed by phosphopantothenate---cysteine ligase (ATP): ppcs (102690568).
3. (R)-4'-Phosphopantothenoyl-L-cysteine => Pantetheine 4'-phosphate. (R)-4'-Phosphopantothenoyl-L-cysteine <=> Pantetheine 4'-phosphate + CO2 (R03269, EC 4.1.1.36). Catalysed by phosphopantothenoylcysteine decarboxylase: ppcdc (102684396).
4. Pantetheine 4'-phosphate => Dephospho-CoA. ATP + Pantetheine 4'-phosphate <=> Diphosphate + Dephospho-CoA (R03035, EC 2.7.7.3). Catalysed by phosphopantetheine adenylyltransferase / dephospho-CoA kinase: coasy (102694112).
5. Dephospho-CoA => CoA. ATP + Dephospho-CoA <=> ADP + CoA (R00130, EC 2.7.1.24). Catalysed by dephospho-CoA kinase: dcakd (102691358); phosphopantetheine adenylyltransferase / dephospho-CoA kinase: coasy.

Reaction sequence 9:
1. GTP => (8S)-3',8-Cyclo-7,8-dihydroguanosine 5'-triphosphate. GTP + S-Adenosyl-L-methionine + Reduced acceptor <=> (8S)-3',8-Cyclo-7,8-dihydroguanosine 5'-triphosphate + 5'-Deoxyadenosine + L-Methionine + Acceptor (R09394, EC 4.1.99.22). Catalysed by GTP 3',8-cyclase / cyclic pyranopterin monophosphate synthase: mocs1 (102696619).
2. (8S)-3',8-Cyclo-7,8-dihydroguanosine 5'-triphosphate => Precursor Z. (8S)-3',8-Cyclo-7,8-dihydroguanosine 5'-triphosphate + H2O <=> Precursor Z + Diphosphate (R11372, EC 4.6.1.17). Catalysed by GTP 3',8-cyclase / cyclic pyranopterin monophosphate synthase: mocs1.
3. Precursor Z => Molybdopterin. Precursor Z + 2 Thiocarboxy-[sulfur-carrier protein] <=> Molybdopterin + 2 Sulfur-carrier protein (R09395, EC 2.8.1.12). Catalysed by molybdopterin synthase catalytic subunit: 102686397.
4. Molybdopterin => Adenylated molybdopterin. ATP + Molybdopterin <=> Diphosphate + Adenylated molybdopterin (R09726, EC 2.7.7.75). Catalysed by gephyrin: gphna (102688656).
5. Adenylated molybdopterin => Molybdoenzyme molybdenum cofactor. Adenylated molybdopterin + Molybdate <=> Molybdoenzyme molybdenum cofactor + AMP + H2O (R09735, EC 2.10.1.1). Catalysed by gephyrin: gphna.

Reaction sequence 10:
1. Octanoyl-[acp] => [Glycine cleavage system H]-N6-octanoyl-L-lysine. Octanoyl-[acp] + Glycine cleavage system H <=> [Glycine cleavage system H]-N6-octanoyl-L-lysine + Acyl-carrier protein (R12428, EC 2.3.1.181). Catalysed by lipoyl(octanoyl) transferase 2: lipt2 (102693482).
2. [Glycine cleavage system H]-N6-octanoyl-L-lysine => Dihydrolipoylprotein. [Glycine cleavage system H]-N6-octanoyl-L-lysine + [Fe-S] cluster scaffold protein carrying a [4Fe-4S]2+ cluster + 2 S-Adenosyl-L-methionine + 2 Reduced [2Fe-2S] ferredoxin + 8 H+ <=> Dihydrolipoylprotein + [Fe-S] cluster scaffold protein + 2 Hydrogen sulfide + 4 Fe2+ + 2 L-Methionine + 2 5'-Deoxyadenosine + 2 Oxidized [2Fe-2S] ferredoxin (R12424, EC 2.8.1.8). Catalysed by lipoyl synthase: lias (102697802).
3. Dihydrolipoylprotein => Enzyme N6-(dihydrolipoyl)lysine. Dihydrolipoylprotein + Lipoyl-carrier protein E2 <=> Glycine cleavage system H + Enzyme N6-(dihydrolipoyl)lysine (R12432, EC 2.3.1.204). Catalysed by lipoyltransferase 1: lipt1 (102684163).

Reaction sequence 11:
1. L-Glutamate => gamma-L-Glutamyl-L-cysteine. ATP + L-Glutamate + L-Cysteine <=> ADP + Orthophosphate + gamma-L-Glutamyl-L-cysteine (R00894, EC 6.3.2.2). Catalysed by glutamate---cysteine ligase catalytic subunit: gclc (102687661); glutamate---cysteine ligase regulatory subunit: gclm (102691424).
2. gamma-L-Glutamyl-L-cysteine => Glutathione. ATP + gamma-L-Glutamyl-L-cysteine + Glycine <=> ADP + Orthophosphate + Glutathione (R00497, EC 6.3.2.3). Catalysed by glutathione synthase: gss (102694968).

Reaction sequence 12:
1. L-Glutamine => Carbamoyl phosphate. 2 ATP + L-Glutamine + HCO3- + H2O <=> 2 ADP + Orthophosphate + L-Glutamate + Carbamoyl phosphate (R00575, EC 6.3.5.5). Catalysed by carbamoyl-phosphate synthase / aspartate carbamoyltransferase / dihydroorotase: cad (102697989).
2. Carbamoyl phosphate => N-Carbamoyl-L-aspartate. Carbamoyl phosphate + L-Aspartate <=> Orthophosphate + N-Carbamoyl-L-aspartate (R01397, EC 2.1.3.2). Catalysed by carbamoyl-phosphate synthase / aspartate carbamoyltransferase / dihydroorotase: cad.
3. N-Carbamoyl-L-aspartate => (S)-Dihydroorotate. (S)-Dihydroorotate + H2O <=> N-Carbamoyl-L-aspartate (R01993, EC 3.5.2.3). Catalysed by carbamoyl-phosphate synthase / aspartate carbamoyltransferase / dihydroorotase: cad.
4. (S)-Dihydroorotate => Orotate. (S)-Dihydroorotate + Quinone <=> Orotate + Hydroquinone (R01868, EC 1.3.5.2). Catalysed by dihydroorotate dehydrogenase: dhodh (102692043).
5. Orotate + 5-Phospho-alpha-D-ribose 1-diphosphate => Orotidine 5'-phosphate. Orotidine 5'-phosphate + Diphosphate <=> Orotate + 5-Phospho-alpha-D-ribose 1-diphosphate (R01870, EC 2.4.2.10). Catalysed by uridine monophosphate synthetase: umps (102696270).
6. Orotidine 5'-phosphate => UMP. Orotidine 5'-phosphate <=> UMP + CO2 (R00965, EC 4.1.1.23). Catalysed by uridine monophosphate synthetase: umps.

Reaction sequence 13 (genes listed for only part of it):
1. L-Glutamyl-tRNA(Glu) => (S)-4-Amino-5-oxopentanoate. Reaction R04109. No gene is listed for this step.
2. (S)-4-Amino-5-oxopentanoate => 5-Aminolevulinate. Reaction R02272. No gene is listed for this step.
3. 5-Aminolevulinate => Porphobilinogen. Reaction R00036 (alad), as in step 2 of reaction sequence 1.
4. Porphobilinogen => Hydroxymethylbilane. Reaction R00084 (hmbsa), as in step 3 of reaction sequence 1.
5. Hydroxymethylbilane => Uroporphyrinogen III. Reaction R03165 (uros), as in step 4 of reaction sequence 1.
6. Uroporphyrinogen III => Coproporphyrinogen III. Reaction R03197 (urod), as in step 5 of reaction sequence 1.
7. Coproporphyrinogen III => Coproporphyrin III. Coproporphyrinogen III + 3 Oxygen <=> Coproporphyrin III + 3 Hydrogen peroxide (R04178, EC 1.3.3.15). Catalysed by protoporphyrinogen/coproporphyrinogen III oxidase: ppox.
8. Coproporphyrin III => Fe-coproporphyrin III. Fe-coproporphyrin III + 2 H+ <=> Coproporphyrin III + Fe2+ (R11329, EC 4.99.1.9). Catalysed by protoporphyrin/coproporphyrin ferrochelatase: fech.
9. Fe-coproporphyrin III => Heme. Reaction R11522. No gene is listed for this step.

Reaction sequence 14:
1. Octanoyl-[acp] => [Lipoyl-carrier protein E2]-N6-octanoyl-L-lysine. Octanoyl-[acp] + Lipoyl-carrier protein E2 <=> [Lipoyl-carrier protein E2]-N6-octanoyl-L-lysine + Acyl-carrier protein (R12427, EC 2.3.1.181). Catalysed by lipoyltransferase 1: lipt1.
2. [Lipoyl-carrier protein E2]-N6-octanoyl-L-lysine => Enzyme N6-(dihydrolipoyl)lysine. [Lipoyl-carrier protein E2]-N6-octanoyl-L-lysine + [Fe-S] cluster scaffold protein carrying a [4Fe-4S]2+ cluster + 2 S-Adenosyl-L-methionine + 2 Reduced [2Fe-2S] ferredoxin + 8 H+ <=> Enzyme N6-(dihydrolipoyl)lysine + [Fe-S] cluster scaffold protein + 2 Hydrogen sulfide + 4 Fe2+ + 2 L-Methionine + 2 5'-Deoxyadenosine + 2 Oxidized [2Fe-2S] ferredoxin (R12423, EC 2.8.1.8). Catalysed by lipoyl synthase: lias.
3. From the substrate of step 1: Octanoyl-[acp] => [Glycine cleavage system H]-N6-octanoyl-L-lysine. Reaction R12428 (lipt2), as in step 1 of reaction sequence 10.
4. [Glycine cleavage system H]-N6-octanoyl-L-lysine => Dihydrolipoylprotein. Reaction R12424 (lias), as in step 2 of reaction sequence 10.

Further reactions:
L-Glutamate => L-Glutamyl-tRNA(Glu). tRNA(Glu) + L-Glutamate + ATP <=> L-Glutamyl-tRNA(Glu) + Diphosphate + AMP (R05578, EC 6.1.1.17). Catalysed by glutamyl-tRNA synthetase: ears2 (102692500).
Malonyl-[acp] methyl ester => 3-Ketoglutaryl-[acp] methyl ester. Malonyl-[acp] methyl ester + Malonyl-[acyl-carrier protein] <=> 3-Ketoglutaryl-[acp] methyl ester + CO2 + Acyl-carrier protein (R10115, EC 2.3.1.179). Catalysed by 3-oxoacyl-[acyl-carrier-protein] synthase II: oxsm (102691692).
Glutaryl-[acp] methyl ester => 3-Ketopimeloyl-[acp] methyl ester. Glutaryl-[acp] methyl ester + Malonyl-[acyl-carrier protein] <=> 3-Ketopimeloyl-[acp] methyl ester + CO2 + Acyl-carrier protein (R10119, EC 2.3.1.179). Catalysed by 3-oxoacyl-[acyl-carrier-protein] synthase II: oxsm.
Riboflavin => FMN. ATP + Riboflavin <=> ADP + FMN (R00549, EC 2.7.1.26). Catalysed by riboflavin kinase: rfk (102685991).
FMN => FAD. ATP + FMN <=> Diphosphate + FAD (R00161, EC 2.7.7.2). Catalysed by FAD synthetase: flad1 (102687189).
5-Methoxy-2-methyl-3-(all-trans-polyprenyl)benzene-1,4-diol => 3-Demethylubiquinol. 5-Methoxy-2-methyl-3-(all-trans-polyprenyl)benzene-1,4-diol + Reduced acceptor + Oxygen <=> 3-Demethylubiquinol + Acceptor + H2O (R12067, EC 1.14.99.60). Catalysed by 3-demethoxyubiquinol 3-hydroxylase: coq7.
Cob(II)yrinate a,c diamide => Adenosyl cobyrinate a,c diamide. 2 ATP + 2 Cob(II)yrinate a,c diamide + [Reduced NADPH---hemoprotein reductase] <=> 2 Triphosphate + 2 Adenosyl cobyrinate a,c diamide + [Oxidized NADPH---hemoprotein reductase] (R12184, EC 2.5.1.17). Catalysed by cob(I)alamin adenosyltransferase: mmab (102694576).
D-Fructose 6-phosphate => D-Mannose 6-phosphate. D-Mannose 6-phosphate <=> D-Fructose 6-phosphate (R00772, EC 5.3.1.8). Catalysed by mannose-6-phosphate isomerase: mpi (102694204).
D-Mannose 6-phosphate <=> D-Mannose 1-phosphate (R01818, EC 5.4.2.8). Catalysed by phosphomannomutase: pmm1 (102695678), pmm2 (102696926).
D-Mannose 1-phosphate => GDP-mannose. GTP + D-Mannose 1-phosphate <=> Diphosphate + GDP-mannose (R00885, EC 2.7.7.13). Catalysed by mannose-1-phosphate guanylyltransferase: gmppaa (102683607), gmppb (102695331).
Dihydropteroate => Dihydrofolate. ATP + Dihydropteroate + L-Glutamate <=> ADP + Orthophosphate + Dihydrofolate (R02237, EC 6.3.2.17). Catalysed by folylpolyglutamate synthase: fpgs (102691046).
Dihydrofolate <=> Tetrahydrofolate. Tetrahydrofolate + NAD+ <=> Dihydrofolate + NADH + H+ (R00936, EC 1.5.1.3). Catalysed by dihydrofolate reductase: 102694946, dhfr (102699004).
Dihydrofolate <=> Tetrahydrofolate. Tetrahydrofolate + NADP+ <=> Dihydrofolate + NADPH + H+ (R00939, EC 1.5.1.3). Catalysed by dihydrofolate reductase: 102694946, dhfr.
2-Oxo-3-hydroxy-4-phosphobutanoate <=> O-Phospho-4-hydroxy-L-threonine. O-Phospho-4-hydroxy-L-threonine + 2-Oxoglutarate <=> 2-Oxo-3-hydroxy-4-phosphobutanoate + L-Glutamate (R05085, EC 2.6.1.52). Catalysed by phosphoserine aminotransferase: psat1 (102692184).
Pyridoxine phosphate => Pyridoxal phosphate. Pyridoxine phosphate + Oxygen <=> Hydrogen peroxide + Pyridoxal phosphate (R00278, EC 1.4.3.5). Catalysed by pyridoxamine 5'-phosphate oxidase: pnpo (102698652).
Thiamin monophosphate => Thiamine. Thiamin monophosphate + H2O <=> Thiamine + Orthophosphate (R02135, EC 3.1.3.1). Catalysed by alkaline phosphatase: 102691558, alp3 (102691756), 102695094, 102695289, alpl (102698050).
Thiamine => Thiamin diphosphate. ATP + Thiamine <=> AMP + Thiamin diphosphate (R00619, EC 2.7.6.2). Catalysed by thiamine pyrophosphokinase: tpk1 (102696524).
L-Valine <=> 3-Methyl-2-oxobutanoic acid. L-Valine + 2-Oxoglutarate <=> 3-Methyl-2-oxobutanoic acid + L-Glutamate (R01214, EC 2.6.1.42). Catalysed by branched-chain amino acid aminotransferase: bcat1 (102684535).
3-Aminopropanal => beta-Alanine. 3-Aminopropanal + NAD+ + H2O <=> beta-Alanine + NADH + H+ (R00904, EC 1.2.1.3). Catalysed by aldehyde dehydrogenase (NAD+): aldh2 (102682944), 102686241, 102686446.
7,8-Dihydroneopterin 3'-triphosphate => 7,8-Dihydroneopterin. 7,8-Dihydroneopterin 3'-triphosphate + 3 H2O <=> 7,8-Dihydroneopterin + 3 Orthophosphate (R04620, EC 3.1.3.1). Catalysed by alkaline phosphatase: 102691558, alp3, 102695094, 102695289, alpl.
Phylloquinol => Vitamin K1 epoxide. Gla protein + Vitamin K1 epoxide + H2O <=> Gla protein precursor + Phylloquinol + CO2 + Oxygen (R05144, EC 4.1.1.90). Catalysed by vitamin K-dependent gamma-carboxylase: ggcx (102682147).
Vitamin K1 epoxide => Phylloquinone. Phylloquinone + Oxidized dithiothreitol + H2O <=> Vitamin K1 epoxide + Dithiothreitol (R03511, EC 1.17.4.4). Catalysed by vitamin-K-epoxide reductase (warfarin-sensitive): vkorc1l1 (102693652), vkorc1 (102696686).
Phylloquinone => Phylloquinol. Phylloquinone + NADH + H+ <=> Phylloquinol + NAD+ (R03816, EC 1.6.5.2). Catalysed by NAD(P)H dehydrogenase (quinone): nqo1 (102697652).
Heme => Heme O. Heme + H2O + trans,trans-Farnesyl diphosphate <=> Heme O + Diphosphate (R07411, EC 2.5.1.141). Catalysed by heme o synthase: cox10 (102695473).
Heme O => Heme A. Heme O + H2O + 2 Acceptor <=> Heme A + 2 Reduced acceptor (R07412, EC 1.17.99.9). Catalysed by heme a synthase: cox15 (102685731).
GTP => 7,8-Dihydroneopterin 3'-triphosphate. GTP + H2O <=> 7,8-Dihydroneopterin 3'-triphosphate + Formate (R00424, EC 3.5.4.16). Catalysed by GTP cyclohydrolase IA: gch1 (102682169), gch2 (102693775).
7,8-Dihydroneopterin 3'-triphosphate => 6-Pyruvoyltetrahydropterin. 7,8-Dihydroneopterin 3'-triphosphate <=> 6-Pyruvoyltetrahydropterin + Triphosphate (R04286, EC 4.2.3.12). Catalysed by 6-pyruvoyltetrahydropterin/6-carboxytetrahydropterin synthase: pts (102696333).
6-Pyruvoyltetrahydropterin => Tetrahydrobiopterin. Tetrahydrobiopterin + 2 NADP+ <=> 6-Pyruvoyltetrahydropterin + 2 NADPH + 2 H+ (R08208, EC 1.1.1.153). Catalysed by sepiapterin reductase: spr (102694588).
Menaquinol => 2,3-Epoxymenaquinone. 2,3-Epoxymenaquinone + Gla protein + H2O <=> Menaquinol + Gla protein precursor + CO2 + Oxygen (R09991, EC 4.1.1.90). Catalysed by vitamin K-dependent gamma-carboxylase: ggcx.
2,3-Epoxymenaquinone => Menaquinone. 2,3-Epoxymenaquinone + Dithiothreitol <=> Menaquinone + Oxidized dithiothreitol + H2O (R09992, EC 1.17.4.4). Catalysed by vitamin-K-epoxide reductase (warfarin-sensitive): vkorc1l1, vkorc1.
Menaquinone => Menaquinol. Menaquinone + H+ + NADH <=> Menaquinol + NAD+ (R02964, EC 1.6.5.2). Catalysed by NAD(P)H dehydrogenase (quinone): nqo1.
NAD+ => NADP+. ATP + NAD+ <=> ADP + NADP+ (R00104, EC 2.7.1.23). Catalysed by NAD+ kinase: nadk2 (102683573), nadka (102692045), nadkb (102693640).
Dihydrofolate <=> Folate. Dihydrofolate + NAD+ <=> Folate + NADH + H+ (R02235, EC 1.5.1.3). Catalysed by dihydrofolate reductase: 102694946, dhfr.
Folate => Tetrahydrofolate. Tetrahydrofolate + 2 NAD+ <=> Folate + 2 NADH + 2 H+ (R00937, EC 1.5.1.3). Catalysed by dihydrofolate reductase: 102694946, dhfr.
Tetrahydrofolate <=> THF-L-glutamate. ATP + Tetrahydrofolate + L-Glutamate <=> ADP + Orthophosphate + THF-L-glutamate (R00942, EC 6.3.2.17). Catalysed by folylpolyglutamate synthase: fpgs.
Folate => Tetrahydrofolate. Tetrahydrofolate + 2 NADP+ <=> Folate + 2 NADPH + 2 H+ (R00940, EC 1.5.1.3). Catalysed by dihydrofolate reductase: 102694946, dhfr.
Dihydrofolate <=> Folate. Dihydrofolate + NADP+ <=> Folate + NADPH + H+ (R02236, EC 1.5.1.3). Catalysed by dihydrofolate reductase: 102694946, dhfr.
Enzyme N6-(dihydrolipoyl)lysine <=> Enzyme N6-(lipoyl)lysine. Enzyme N6-(dihydrolipoyl)lysine + NAD+ <=> Enzyme N6-(lipoyl)lysine + NADH + H+ (R07618, EC 1.8.1.4). Catalysed by dihydrolipoyl dehydrogenase: dldh (102692412).
beta-Carotene => Retinal. beta-Carotene + Oxygen <=> 2 Retinal (R00032, EC 1.13.11.63). Catalysed by beta-carotene 15,15'-dioxygenase: bco1l (102689435), 102696484.
Pyridoxal <=> Pyridoxal phosphate. Pyridoxal phosphate + H2O <=> Pyridoxal + Orthophosphate (R00173, EC 3.1.3.74). Catalysed by pyridoxal phosphatase: pdxp (102690458); pyridoxal phosphate phosphatase PHOSPHO2: phospho2 (102692700).
Pyridoxal <=> Pyridoxal phosphate. ATP + Pyridoxal <=> ADP + Pyridoxal phosphate (R00174, EC 2.7.1.35). Catalysed by pyridoxine kinase: pdxk (102691159).
L-Methionine => S-Adenosyl-L-methionine. Orthophosphate + Diphosphate + S-Adenosyl-L-methionine <=> ATP + L-Methionine + H2O (R00177, EC 2.5.1.6). Catalysed by S-adenosylmethionine synthetase: mat2al (102682419), mat2b (102691879), mat1a (102693291), mat2ab (102694915).
Cob(I)alamin => Cobamide coenzyme. ATP + Cob(I)alamin <=> Triphosphate + Cobamide coenzyme (R01492, EC 2.5.1.17). Catalysed by cob(I)alamin adenosyltransferase: mmab.
Pyridoxine <=> Pyridoxine phosphate. ATP + Pyridoxine <=> ADP + Pyridoxine phosphate (R01909, EC 2.7.1.35). Catalysed by pyridoxine kinase: pdxk.
Pyridoxine <=> Pyridoxine phosphate. Pyridoxine + Orthophosphate <=> Pyridoxine phosphate + H2O (R01911, EC 3.1.3.74). Catalysed by pyridoxal phosphatase: pdxp; pyridoxal phosphate phosphatase PHOSPHO2: phospho2.
Retinol <=> Retinal. Retinol + NAD+ <=> Retinal + NADH + H+ (R02124, EC 1.1.1.105). Catalysed by all-trans-retinol dehydrogenase (NAD+): sdr16c5b (102691815), 102698185.
3-(4-Hydroxyphenyl)pyruvate => Homogentisate. 3-(4-Hydroxyphenyl)pyruvate + Oxygen <=> Homogentisate + CO2 (R02521, EC 1.13.11.27). Catalysed by 4-hydroxyphenylpyruvate dioxygenase: hpd (102682201), hpda (102689144).
L-Cysteine => [Enzyme]-S-sulfanylcysteine. [Enzyme]-cysteine + L-Cysteine <=> [Enzyme]-S-sulfanylcysteine + L-Alanine (R07460, EC 2.8.1.7). Catalysed by cysteine desulfurase: nfs1 (102689634).
Retinol <=> Retinal. Retinol + NADP+ <=> Retinal + NADPH + H+ (R08379, EC 1.1.1.300). Catalysed by short-chain dehydrogenase/reductase 3: dhrs3b (102697001); retinol dehydrogenase 12: 102686409, rdh12 (102689673), 102692420, 102692624, crdh (102696020); retinol dehydrogenase 13: rdh13 (102694702).
7,8-Dihydrobiopterin => Tetrahydrobiopterin. Tetrahydrobiopterin + NADP+ <=> 7,8-Dihydrobiopterin + NADPH + H+ (R11765, EC 1.5.1.3). Catalysed by dihydrofolate reductase: 102694946, dhfr.
THF-polyglutamate <=> THF-polyglutamate. ATP + THF-polyglutamate(n) + L-Glutamate <=> ADP + Orthophosphate + THF-polyglutamate(n+1) (R04241, EC 6.3.2.17). Catalysed by folylpolyglutamate synthase: fpgs.
THF-polyglutamate => Tetrahydrofolate. THF-polyglutamate + (n-1) H2O <=> Tetrahydrofolate + (n-1) L-Glutamate (R04242, EC 3.4.19.9). Catalysed by gamma-glutamyl hydrolase: 102684400, ggh (102693303), gghl (102696303).

The pathway described above: Biosynthesis of cofactors - Lepisosteus oculatus (spotted gar)
KEGG pathway loc01240
Class: Pathway map

Modules complete in this genome:
Ubiquinone biosynthesis, eukaryotes, 4-hydroxybenzoate + polyprenyl-PP => ubiquinone (M00128)
Ascorbate biosynthesis, animals, glucose-1P => ascorbate (M00129)
Adenine ribonucleotide biosynthesis, IMP => ADP,ATP (M00049)
Pyrimidine ribonucleotide biosynthesis, UMP => UDP/UTP,CDP/CTP (M00052)
C1-unit interconversion, eukaryotes (M00141)
Glutathione biosynthesis, glutamate => glutathione (M00118)
Coenzyme A biosynthesis, pantothenate => CoA (M00120)
Heme biosynthesis, animals and fungi, glycine => heme (M00868)
Tetrahydrobiopterin biosynthesis, GTP => BH4 (M00842)
Lipoic acid biosynthesis, eukaryotes, octanoyl-ACP => dihydrolipoyl-H (M00882)
Lipoic acid biosynthesis, animals and bacteria, octanoyl-ACP => dihydrolipoyl-H => dihydrolipoyl-E2 (M00883)
Molybdenum cofactor biosynthesis, GTP => molybdenum cofactor (M00880)
NAD biosynthesis, tryptophan => quinolinate => NAD (M00912)
